Transport, extracellular in Streptococcus mutans TCI 243
Subsystem of AGORA2 Streptococcus mutans TCI 243, a genome-scale metabolic model of Streptococcus mutans TCI 243, version 2.01. It holds 140 reactions and 96 genes.

reaction | equation | compartment | EC | gene rule | PMID
4-aminobenzoic acid transport via proton symport | 4-Aminobenzoate [extracellular space] + H+ [extracellular space] -> 4-Aminobenzoate [cytosol] + H+ [cytosol] | several | - | - | -
Acetaldehyde Reversible Transport | Acetaldehyde [extracellular space] <-> Acetaldehyde [cytosol] | several | - | - | -
N-acetylglucosamine transport via proton symport irreversible | N-acetyl-D-glucosamine [extracellular space] + H+ [extracellular space] -> N-acetyl-D-glucosamine [cytosol] + H+ [cytosol] | several | - | - | -
N-Acetyl-D-glucosamine transport via PEP:Pyr PTS | N-acetyl-D-glucosamine [extracellular space] + Phosphoenolpyruvate [cytosol] -> N-acetyl-D-glucosamine 6-phosphate(2-) [cytosol] + Pyruvate [cytosol] | several | 2.7.1.69 | unknown genes and KAO_RS0103005 | -
R acetoin diffusion | (R)-Acetoin [extracellular space] <-> (R)-Acetoin [cytosol] | several | - | - | -
acetate transporter | Acetate [extracellular space] <-> Acetate [cytosol] | several | - | - | -
adenine transport in via proton symport | Adenine [extracellular space] + H+ [extracellular space] -> Adenine [cytosol] + H+ [cytosol] | several | - | - | -
L-alanyl-L-aspartate transport via ABC system | L-alanyl-L-aspartate [extracellular space] + ATP [cytosol] + H2O [cytosol] -> ADP [cytosol] + L-alanyl-L-aspartate [cytosol] + H+ [cytosol] + phosphate [cytosol] | several | - | KAO_RS0101090 or KAO_RS0101080 or KAO_RS0101085 or KAO_RS0101070 | -
L-alanyl-L-glutamine transport via ABC system | L-alanyl-L-glutamine [extracellular space] + ATP [cytosol] + H2O [cytosol] -> ADP [cytosol] + L-alanyl-L-glutamine [cytosol] + H+ [cytosol] + phosphate [cytosol] | several | - | KAO_RS0101090 or KAO_RS0101080 or KAO_RS0101085 or KAO_RS0101070 | -
L-alanyl-L-glutamate transport via ABC system | L-alanyl-L-glutamate [extracellular space] + ATP [cytosol] + H2O [cytosol] -> ADP [cytosol] + L-alanyl-L-glutamate [cytosol] + H+ [cytosol] + phosphate [cytosol] | several | - | KAO_RS0101090 or KAO_RS0101080 or KAO_RS0101085 or KAO_RS0101070 | -
L-alanylglycine transport via ABC system | L-alanylglycine [extracellular space] + ATP [cytosol] + H2O [cytosol] -> ADP [cytosol] + L-alanylglycine [cytosol] + H+ [cytosol] + phosphate [cytosol] | several | - | KAO_RS0101090 or KAO_RS0101080 or KAO_RS0101085 or KAO_RS0101070 | -
L-alanyl-L-histidine transport via ABC system | L-alanyl-L-histidine [extracellular space] + ATP [cytosol] + H2O [cytosol] -> ADP [cytosol] + L-alanyl-L-histidine [cytosol] + H+ [cytosol] + phosphate [cytosol] | several | - | KAO_RS0101090 or KAO_RS0101080 or KAO_RS0101085 or KAO_RS0101070 | -
L-alanyl-L-leucine transport via ABC system | L-alanyl-L-leucine [extracellular space] + ATP [cytosol] + H2O [cytosol] -> ADP [cytosol] + L-alanyl-L-leucine [cytosol] + H+ [cytosol] + phosphate [cytosol] | several | - | KAO_RS0101090 or KAO_RS0101080 or KAO_RS0101085 or KAO_RS0101070 | -
L-alanyl-L-threonine transport via ABC system | L-alanyl-L-threonine [extracellular space] + ATP [cytosol] + H2O [cytosol] -> ADP [cytosol] + L-alanyl-L-threonine [cytosol] + H+ [cytosol] + phosphate [cytosol] | several | - | KAO_RS0101090 or KAO_RS0101080 or KAO_RS0101085 or KAO_RS0101070 | -
L-Alanine Reversible Transport via Proton Symport | L-alanine [extracellular space] + H+ [extracellular space] <-> L-alanine [cytosol] + H+ [cytosol] | several | - | - | -
arbutin transport via PEP:Pyr PTS | Arbutin [extracellular space] + Phosphoenolpyruvate [cytosol] -> Arbutin 6-phosphate [cytosol] + Pyruvate [cytosol] | several | - | unknown gene and KAO_RS0104325 and KAO_RS0103005 and KAO_RS0104325 and KAO_RS0104325 | -
L-arabinose transport via ABC system | L-arabinose [extracellular space] + ATP [cytosol] + H2O [cytosol] -> ADP [cytosol] + L-arabinose [cytosol] + H+ [cytosol] + phosphate [cytosol] | several | 3.6.3.17 | (KAO_RS0103915 and KAO_RS0103920 and KAO_RS0103925) or (KAO_RS0107065 or KAO_RS0103935) | -
L-arganine reversible transport via proton symport | L-arginine [extracellular space] + H+ [extracellular space] <-> L-arginine [cytosol] + H+ [cytosol] | several | - | - | -
arsenobetaine transport in via ABC system | Arsenobetaine [extracellular space] + ATP [cytosol] + H2O [cytosol] -> ADP [cytosol] + Arsenobetaine [cytosol] + H+ [cytosol] + phosphate [cytosol] | several | - | KAO_RS0104745 and KAO_RS0104750 and KAO_RS0104745 | -
L-aspartate reversible transport via proton symport | L-aspartate [extracellular space] + H+ [extracellular space] <-> L-aspartate [cytosol] + H+ [cytosol] | several | - | - | -
Biotin transport via ABC system | ATP [cytosol] + Biotin [extracellular space] + H2O [cytosol] -> ADP [cytosol] + Biotin [cytosol] + H+ [cytosol] + phosphate [cytosol] | several | - | KAO_RS0108155 | -
butanesulfonate transport via ABC system | ATP [cytosol] + butanesulfonate [extracellular space] + H2O [cytosol] -> ADP [cytosol] + butanesulfonate [cytosol] + H+ [cytosol] + phosphate [cytosol] | several | - | KAO_RS0102900 and unknown genes | -
Benzamide transport via proton symport | Benzamide [extracellular space] + H+ [extracellular space] <-> Benzamide [cytosol] + H+ [cytosol] | several | - | - | -
beta-glucuronidase reaction product export Benzoate | benzoate [cytosol] -> benzoate [extracellular space] | several | - | - | -
Calcium transport via proton antiport, irreversible | calcium(2+) [extracellular space] + H+ [cytosol] -> calcium(2+) [cytosol] + H+ [extracellular space] | several | - | - | -
cadmium transport out via ABC system | ATP [cytosol] + Cadmium [cytosol] + H2O [cytosol] -> ADP [cytosol] + Cadmium [extracellular space] + H+ [cytosol] + phosphate [cytosol] | several | 3.6.3.3, 3.6.3.46 | KAO_RS0109215 | -
cellobiose transport via PEPPyr PTS | cellobiose [extracellular space] + Phosphoenolpyruvate [cytosol] -> 6-Phospho-beta-D-glucosyl-(1,4)-D-glucose [cytosol] + Pyruvate [cytosol] | several | - | (KAO_RS0107160 and KAO_RS0107170) or KAO_RS0107180 | -
L-cysteinylglycine transport via ABC system | ATP [cytosol] + L-cysteinylglycine [extracellular space] + H2O [cytosol] -> ADP [cytosol] + L-cysteinylglycine [cytosol] + H+ [cytosol] + phosphate [cytosol] | several | - | KAO_RS0101090 or KAO_RS0101080 or KAO_RS0101085 or KAO_RS0101070 | -
choline transport via ABC system | ATP [cytosol] + Choline [extracellular space] + H2O [cytosol] -> ADP [cytosol] + Choline [cytosol] + H+ [cytosol] + phosphate [cytosol] | several | - | KAO_RS0109500 and KAO_RS0109495 and KAO_RS0109505 and KAO_RS0109490 | -
Choline ABC transport | ATP [cytosol] + Choline sulfate [extracellular space] + H2O [cytosol] -> ADP [cytosol] + Choline sulfate [cytosol] + H+ [cytosol] + phosphate [cytosol] | several | - | KAO_RS0109495 and KAO_RS0109500 and KAO_RS0109505 and KAO_RS0109490 | -
citrate transport in via proton symport | Citrate [extracellular space] + H+ [extracellular space] -> Citrate [cytosol] + H+ [cytosol] | several | - | WP_002272029.1 | -
CO2 Transporter via Diffusion | CO2 [extracellular space] <-> CO2 [cytosol] | several | - | - | -
cobalt transport in/out via permease (no H+) | Co2+ [cytosol] <-> Co2+ [extracellular space] | several | - | KAO_RS0108285 | -
L-carnitine transport via ABC system | ATP [cytosol] + L-Carnitine [extracellular space] + H2O [cytosol] -> ADP [cytosol] + L-Carnitine [cytosol] + H+ [cytosol] + phosphate [cytosol] | several | - | KAO_RS0109505 and KAO_RS0109490 and KAO_RS0109495 and KAO_RS0109500 | -
Crotono-betaine ABC transport | ATP [cytosol] + crotonobetaine [extracellular space] + H2O [cytosol] -> ADP [cytosol] + crotonobetaine [cytosol] + H+ [cytosol] + phosphate [cytosol] | several | - | KAO_RS0104750 and KAO_RS0104745 and KAO_RS0104745 | -
L-cysteine transport via ABC system | ATP [cytosol] + L-cysteine [extracellular space] + H2O [cytosol] -> ADP [cytosol] + L-cysteine [cytosol] + H+ [cytosol] + phosphate [cytosol] | several | 3.6.3.21 | KAO_RS0102005 or KAO_RS0108670 | -
diacetyl transport out via proton antiport | Diacetyl [cytosol] + H+ [extracellular space] -> Diacetyl [extracellular space] + H+ [cytosol] | several | - | - | -
M-diaminopimelic acid ABC transport | meso-2,6-Diaminoheptanedioate [extracellular space] + ATP [cytosol] + H2O [cytosol] -> meso-2,6-Diaminoheptanedioate [cytosol] + ADP [cytosol] + H+ [cytosol] + phosphate [cytosol] | several | - | - | -
Gemcitabine (2,2-difluorodeoxycytidine) Purine nucleoside ABC transporter | ATP [cytosol] + Gemcitabine [extracellular space] + H2O [cytosol] -> ADP [cytosol] + Gemcitabine [cytosol] + H+ [cytosol] + phosphate [cytosol] | several | - | 1074170.3.960_25.peg or 1074170.3.961_24.peg or 1074170.3.962_23.peg or 1074170.3.963_22.peg | -
2,2-Difluorodeoxyuridine export | 2,2-Difluorodeoxyuridine [cytosol] -> 2,2-Difluorodeoxyuridine [extracellular space] | several | - | 1074170.3.960_25.peg or 1074170.3.961_24.peg or 1074170.3.962_23.peg or 1074170.3.963_22.peg | -
ethanesulfonate transport via ABC system | ATP [cytosol] + ethanesulfonate [extracellular space] + H2O [cytosol] -> ADP [cytosol] + ethanesulfonate [cytosol] + H+ [cytosol] + phosphate [cytosol] | several | - | KAO_RS0102900 and unknown genes | -
ethanol reversible transport via proton symport | Ethanol [extracellular space] + H+ [extracellular space] <-> Ethanol [cytosol] + H+ [cytosol] | several | - | - | -
iron (II) transport via ABC system | ATP [cytosol] + Fe2+ [extracellular space] + H2O [cytosol] -> ADP [cytosol] + Fe2+ [cytosol] + H+ [cytosol] + phosphate [cytosol] | several | - | WP_002263563.1 or KAO_RS0102530 | -
iron (III) transport via ABC system | ATP [cytosol] + Fe3+ [extracellular space] + H2O [cytosol] -> ADP [cytosol] + Fe3+ [cytosol] + H+ [cytosol] + phosphate [cytosol] | several | 3.6.3.30 | - | -
Ferrichrome transport via ABC module | ATP [cytosol] + Ferrichrome [extracellular space] + H2O [cytosol] -> ADP [cytosol] + Ferrichrome [cytosol] + H+ [cytosol] + phosphate [cytosol] | several | - | unknown gene and KAO_RS0104405 and unknown genes | -
iron (III) dicitrate transport via ABC system | ATP [cytosol] + 2 Citrate [extracellular space] + Fe3+ [extracellular space] + H2O [cytosol] -> ADP [cytosol] + 2 Citrate [cytosol] + Fe3+ [cytosol] + H+ [cytosol] + phosphate [cytosol] | several | - | KAO_RS0104400 | -
Folate transport via ECF transporter | ATP [cytosol] + Folate [extracellular space] + H2O [cytosol] -> ADP [cytosol] + Folate [cytosol] + H+ [cytosol] + phosphate [cytosol] | several | - | - | -
formate transport via diffusion | Formate [extracellular space] <-> Formate [cytosol] | several | - | - | -
D-fructose transport via PEP:Pyr PTS | D-Fructose [extracellular space] + Phosphoenolpyruvate [cytosol] -> D-Fructose 1-phosphate [cytosol] + Pyruvate [cytosol] | several | - | KAO_RS0103005 and KAO_RS0103885 and KAO_RS0103885 and KAO_RS0103885 and unknown gene | -
Transport of D-Fructose via Uniport | D-Fructose [extracellular space] <-> D-Fructose [cytosol] | several | - | - | -
Galactitol transport via PEP:Pyr PTS | galactitol [extracellular space] + Phosphoenolpyruvate [cytosol] -> Galactitol 1-phosphate [cytosol] + Pyruvate [cytosol] | several | - | KAO_RS0103005 and unknown genes | -
D-galactose transport via ABC system | ATP [cytosol] + D-Galactose [extracellular space] + H2O [cytosol] -> ADP [cytosol] + D-Galactose [cytosol] + H+ [cytosol] + phosphate [cytosol] | several | 3.6.3.17 | - | -
D-glucosamine transport via PEP:Pyr PTS | D-Glucosamine [extracellular space] + Phosphoenolpyruvate [cytosol] -> D-Glucosamine 6-phosphate [cytosol] + Pyruvate [cytosol] | several | - | unknown gene and KAO_RS0103005 | -
gbbtn[c] ABC transport | ATP [cytosol] + gamma-butyrobetaine [extracellular space] + H2O [cytosol] -> ADP [cytosol] + gamma-butyrobetaine [cytosol] + H+ [cytosol] + phosphate [cytosol] | several | - | KAO_RS0104745 and KAO_RS0104745 and KAO_RS0104750 | -
D-glucose transport via ABC system | ATP [cytosol] + D-glucose [extracellular space] + H2O [cytosol] -> ADP [cytosol] + D-glucose [cytosol] + H+ [cytosol] + phosphate [cytosol] | several | 3.6.3.17 | (KAO_RS0103915 and KAO_RS0103920 and KAO_RS0103925) or (KAO_RS0103935 or KAO_RS0107065) | -
D-glucose transport via PEP:Pyr PTS | D-glucose [extracellular space] + Phosphoenolpyruvate [cytosol] -> D-Glucose 6-phosphate [cytosol] + Pyruvate [cytosol] | several | - | unknown genes and KAO_RS0103005 and unknown genes or (KAO_RS0109160 and KAO_RS0109160) | -
L-glutamine transport via ABC system | ATP [cytosol] + L-glutamine [extracellular space] + H2O [cytosol] -> ADP [cytosol] + L-glutamine [cytosol] + H+ [cytosol] + phosphate [cytosol] | several | 3.6.3.21 | (KAO_RS0103570 or KAO_RS0102520) and (KAO_RS0103575 or KAO_RS0104130 or KAO_RS0104125) and KAO_RS0103575 | -
L-glutamate transport via proton symport, reversible | L-glutamate [extracellular space] + H+ [extracellular space] <-> L-glutamate [cytosol] + H+ [cytosol] | several | - | - | -
Glycyl-L-asparagine transport via ABC system | ATP [cytosol] + Glycyl-L-asparagine [extracellular space] + H2O [cytosol] -> ADP [cytosol] + Glycyl-L-asparagine [cytosol] + H+ [cytosol] + phosphate [cytosol] | several | - | KAO_RS0101090 or KAO_RS0101080 or KAO_RS0101085 or KAO_RS0101070 | -
Glycyl-L-aspartate transport via ABC system | ATP [cytosol] + Glycyl-L-aspartate [extracellular space] + H2O [cytosol] -> ADP [cytosol] + Glycyl-L-aspartate [cytosol] + H+ [cytosol] + phosphate [cytosol] | several | - | KAO_RS0101090 or KAO_RS0101080 or KAO_RS0101085 or KAO_RS0101070 | -
Glycine betaine transport via ABC system | ATP [cytosol] + glycine betaine [extracellular space] + H2O [cytosol] -> ADP [cytosol] + glycine betaine [cytosol] + H+ [cytosol] + phosphate [cytosol] | several | - | (KAO_RS0104745 and KAO_RS0104750 and KAO_RS0104745) or KAO_RS0104915 or KAO_RS0104910 or KAO_RS0104750 | -
Gly-Cys ABC transporter | ATP [cytosol] + Gly-Cys [extracellular space] + H2O [cytosol] -> ADP [cytosol] + Gly-Cys [cytosol] + H+ [cytosol] + phosphate [cytosol] | several | - | KAO_RS0101090 or KAO_RS0101080 or KAO_RS0101085 or KAO_RS0101070 | -
Glycyl-L-glutamine transport via ABC system | ATP [cytosol] + Glycyl-L-glutamine [extracellular space] + H2O [cytosol] -> ADP [cytosol] + Glycyl-L-glutamine [cytosol] + H+ [cytosol] + phosphate [cytosol] | several | - | KAO_RS0101090 or KAO_RS0101080 or KAO_RS0101085 or KAO_RS0101070 | -
Glycyl-L-glutamate transport via ABC system | ATP [cytosol] + Glycyl-L-glutamate [extracellular space] + H2O [cytosol] -> ADP [cytosol] + Glycyl-L-glutamate [cytosol] + H+ [cytosol] + phosphate [cytosol] | several | - | KAO_RS0101090 or KAO_RS0101080 or KAO_RS0101085 or KAO_RS0101070 | -
Transport of Glycylleucine by the Apical Pept1 Amino Acid Transporters | Glycylleucine [extracellular space] + H+ [extracellular space] -> Glycylleucine [cytosol] + H+ [cytosol] | several | - | KAO_RS0101090 or KAO_RS0101080 or KAO_RS0101085 or KAO_RS0101070 | -
Glycyl-L-methionine transport via ABC system | ATP [cytosol] + Glycyl-L-methionine [extracellular space] + H2O [cytosol] -> ADP [cytosol] + Glycyl-L-methionine [cytosol] + H+ [cytosol] + phosphate [cytosol] | several | - | KAO_RS0101090 or KAO_RS0101080 or KAO_RS0101085 or KAO_RS0101070 | -
Glycyl-L-phenylalanine transport via ABC system | ATP [cytosol] + Glycylphenylalanine [extracellular space] + H2O [cytosol] -> ADP [cytosol] + Glycylphenylalanine [cytosol] + H+ [cytosol] + phosphate [cytosol] | several | - | KAO_RS0101090 or KAO_RS0101080 or KAO_RS0101085 or KAO_RS0101070 | -
Glycyl-L-proline transport via ABC system | ATP [cytosol] + Glycylproline [extracellular space] + H2O [cytosol] -> ADP [cytosol] + Glycylproline [cytosol] + H+ [cytosol] + phosphate [cytosol] | several | - | KAO_RS0101090 or KAO_RS0101080 or KAO_RS0101085 or KAO_RS0101070 | -
Glycyl-L-tyrosine transport via ABC system | ATP [cytosol] + Glycyl-L-tyrosine [extracellular space] + H2O [cytosol] -> ADP [cytosol] + Glycyl-L-tyrosine [cytosol] + H+ [cytosol] + phosphate [cytosol] | several | - | KAO_RS0101090 or KAO_RS0101080 or KAO_RS0101085 or KAO_RS0101070 | -
guanine transport in via proton symport | Guanine [extracellular space] + H+ [extracellular space] -> Guanine [cytosol] + H+ [cytosol] | several | - | - | -
H2O Transport via Diffusion | H2O [extracellular space] <-> H2O [cytosol] | several | - | - | -
Heme transport via ABC system | ATP [cytosol] + H2O [cytosol] + Protoheme [extracellular space] -> ADP [cytosol] + H+ [cytosol] + Protoheme [cytosol] + phosphate [cytosol] | several | 3.6.3.41 | - | -
hexanesulfonate transport via ABC system | ATP [cytosol] + H2O [cytosol] + hexanesulfonate [extracellular space] -> ADP [cytosol] + H+ [cytosol] + hexanesulfonate [cytosol] + phosphate [cytosol] | several | - | unknown genes and KAO_RS0102900 | -
Mercury (Hg+2) ABC transporter | ATP [cytosol] + H2O [cytosol] + Hg2+ [cytosol] -> ADP [cytosol] + H+ [cytosol] + Hg2+ [extracellular space] + phosphate [cytosol] | several | - | KAO_RS0109215 | -
L-histidine reversible transport via proton symport | H+ [extracellular space] + L-histidine [extracellular space] <-> H+ [cytosol] + L-histidine [cytosol] | several | - | - | -
L-isoleucine transport via ABC system | ATP [cytosol] + H2O [cytosol] + L-isoleucine [extracellular space] -> ADP [cytosol] + H+ [cytosol] + L-isoleucine [cytosol] + phosphate [cytosol] | several | - | KAO_RS0107495 or KAO_RS0107505 or KAO_RS0107500 or KAO_RS0107510 | -
Inulin import through ABC transport system | ATP [cytosol] + H2O [cytosol] + Chicory inulin [extracellular space] -> ADP [cytosol] + H+ [cytosol] + Chicory inulin [cytosol] + phosphate [cytosol] | several | - | - | -
isethionate transport via ABC system | ATP [cytosol] + H2O [cytosol] + Isethionic acid [extracellular space] -> ADP [cytosol] + H+ [cytosol] + Isethionic acid [cytosol] + phosphate [cytosol] | several | - | KAO_RS0102900 and unknown genes | -
Lactose transport via PEP:Pyr PTS | Lactose [extracellular space] + Phosphoenolpyruvate [cytosol] -> Lactose 6-phosphate [cytosol] + Pyruvate [cytosol] | several | 2.8.3.1 | KAO_RS0106700 or KAO_RS0106705 or KAO_RS0106700 | -
L-cysteate transport via ABC system | L-cysteate(1-) [extracellular space] + ATP [cytosol] + H2O [cytosol] -> L-cysteate(1-) [cytosol] + ADP [cytosol] + H+ [cytosol] + phosphate [cytosol] | several | - | KAO_RS0102900 and unknown genes | -
L-leucine transport via ABC system | ATP [cytosol] + H2O [cytosol] + L-leucine [extracellular space] -> ADP [cytosol] + H+ [cytosol] + L-leucine [cytosol] + phosphate [cytosol] | several | - | KAO_RS0107495 or KAO_RS0107505 or KAO_RS0107500 or KAO_RS0107510 or KAO_RS0107515 | -
L-lysine reversible transport via proton symport | H+ [extracellular space] + L-lysine [extracellular space] <-> H+ [cytosol] + L-lysine [cytosol] | several | - | - | -
L-Lactate Reversible Transport via Proton Symport | H+ [extracellular space] + L-lactate [extracellular space] <-> H+ [cytosol] + L-lactate [cytosol] | several | - | - | -
maltohexaose transport via ABC system | ATP [cytosol] + H2O [cytosol] + Maltohexaose [extracellular space] -> ADP [cytosol] + H+ [cytosol] + Maltohexaose [cytosol] + phosphate [cytosol] | several | - | KAO_RS0107055 or KAO_RS0107060 or KAO_RS0107050 | -
Maltotriose transport via ABC system | ATP [cytosol] + H2O [cytosol] + maltotriose [extracellular space] -> ADP [cytosol] + H+ [cytosol] + maltotriose [cytosol] + phosphate [cytosol] | several | 3.6.3 | unknown gene and KAO_RS0107055 and KAO_RS0107050 and KAO_RS0107060 | -
maltose transport via ABC system | ATP [cytosol] + H2O [cytosol] + Maltose [extracellular space] -> ADP [cytosol] + H+ [cytosol] + Maltose [cytosol] + phosphate [cytosol] | several | 3.6.3.19 | (KAO_RS0103920 and KAO_RS0103915 and KAO_RS0103925) or (KAO_RS0103935 or KAO_RS0107065) or (KAO_RS0107055 and KAO_RS0107050 and KAO_RS0107060) | -
maltose transport via PEP:Pyr PTS | Maltose [extracellular space] + Phosphoenolpyruvate [cytosol] -> Maltose 6-phosphate [cytosol] + Pyruvate [cytosol] | several | - | unknown gene and KAO_RS0109160 and KAO_RS0109160 and KAO_RS0103005 | -
mannotriose transport via ABC transporter | ATP [cytosol] + H2O [cytosol] + mannotriose (beta-1,4) [extracellular space] -> ADP [cytosol] + H+ [cytosol] + mannotriose (beta-1,4) [cytosol] + phosphate [cytosol] | several | - | - | -
mannose transport via ABC transporter | ATP [cytosol] + H2O [cytosol] + D-Mannose [extracellular space] -> ADP [cytosol] + H+ [cytosol] + D-Mannose [cytosol] + phosphate [cytosol] | several | - | - | -
D-mannose transport via PEP:Pyr PTS | D-Mannose [extracellular space] + Phosphoenolpyruvate [cytosol] -> D-Mannose 6-phosphate [cytosol] + Pyruvate [cytosol] | several | - | KAO_RS0108395 or ((KAO_RS0100455 or KAO_RS0108385) and unknown gene and KAO_RS0108385 and KAO_RS0108390 and KAO_RS0103005) | -
melibiose transport via ABC system (import) | ATP [cytosol] + H2O [cytosol] + Melibiose [extracellular space] -> ADP [cytosol] + H+ [cytosol] + Melibiose [cytosol] + phosphate [cytosol] | several | - | - | -
L-methionyl-L-alanine transport via ABC system | ATP [cytosol] + H2O [cytosol] + L-methionyl-L-alanine [extracellular space] -> ADP [cytosol] + H+ [cytosol] + L-methionyl-L-alanine [cytosol] + phosphate [cytosol] | several | - | KAO_RS0101090 or KAO_RS0101080 or KAO_RS0101085 or KAO_RS0101070 | -
D-methionine transport via ABC system | ATP [cytosol] + H2O [cytosol] + D-Methionine [extracellular space] -> ADP [cytosol] + H+ [cytosol] + D-Methionine [cytosol] + phosphate [cytosol] | several | - | KAO_RS0108665 and unknown gene and KAO_RS0108650 | -
L-methionine S-oxide transport via ABC system | ATP [cytosol] + H2O [cytosol] + L-Methionine Sulfoxide [extracellular space] -> ADP [cytosol] + H+ [cytosol] + L-Methionine Sulfoxide [cytosol] + phosphate [cytosol] | several | - | unknown gene and KAO_RS0108665 and KAO_RS0108650 | -
L-methionine R-oxide transport via ABC system | ATP [cytosol] + H2O [cytosol] + L-methionine-R-sulfoxide [extracellular space] -> ADP [cytosol] + H+ [cytosol] + L-methionine-R-sulfoxide [cytosol] + phosphate [cytosol] | several | - | KAO_RS0108650 and unknown gene and KAO_RS0108665 | -
L-methionine transport via ABC system | ATP [cytosol] + H2O [cytosol] + L-methionine [extracellular space] -> ADP [cytosol] + H+ [cytosol] + L-methionine [cytosol] + phosphate [cytosol] | several | - | unknown gene and KAO_RS0108665 and KAO_RS0108650 | -
Menaquinone secretion (menaquinone 7) | Menaquinone 7 [extracellular space] -> Menaquinone 7 [cytosol] | several | - | - | -
mannitol transport via PEP:Pyr PTS | D-Mannitol [extracellular space] + Phosphoenolpyruvate [cytosol] -> D-Mannitol 1-phosphate [cytosol] + Pyruvate [cytosol] | several | - | KAO_RS0103005 and KAO_RS0105315 and unknown gene and KAO_RS0105315 and KAO_RS0105305 | -
manganese transport via ABC system | ATP [cytosol] + H2O [cytosol] + Mn2+ [extracellular space] -> ADP [cytosol] + H+ [cytosol] + Mn2+ [cytosol] + phosphate [cytosol] | several | 3.6.3.35 | KAO_RS0100825 and unknown gene and KAO_RS0100835 and KAO_RS0100830 | -
manganese transport in via proton symport | H+ [extracellular space] + Mn2+ [extracellular space] -> H+ [cytosol] + Mn2+ [cytosol] | several | - | KAO_RS0103410 | -
MOPS transport via ABC system | ATP [cytosol] + H2O [cytosol] + 3-(n-Morpholino)Propanesulfonic Acid [extracellular space] -> ADP [cytosol] + H+ [cytosol] + 3-(n-Morpholino)Propanesulfonic Acid [cytosol] + phosphate [cytosol] | several | - | KAO_RS0102900 and unknown genes | -
methanesulfonate transport via ABC system (periplasm) | ATP [cytosol] + H2O [cytosol] + methanesulfonate [extracellular space] -> ADP [cytosol] + H+ [cytosol] + methanesulfonate [cytosol] + phosphate [cytosol] | several | - | unknown genes and KAO_RS0102900 | -
Nicotinamide transport by proton symport reversible | H+ [cytosol] + Nicotinamide [cytosol] <-> H+ [extracellular space] + Nicotinamide [extracellular space] | several | - | - | -
Transport of Ammonium ion | Ammonium [extracellular space] <-> Ammonium [cytosol] | several | 3.2.1.18 | - | -
NMN permease | NMN [extracellular space] -> NMN [cytosol] | several | - | KAO_RS0104180 | -
O2 transport in via diffusion | O2 [extracellular space] -> O2 [cytosol] | several | - | - | -
Lead (Pb+2) ABC transporter | ATP [cytosol] + H2O [cytosol] + Lead [cytosol] -> ADP [cytosol] + H+ [cytosol] + Lead [extracellular space] + phosphate [cytosol] | several | - | KAO_RS0109215 | -
L-phenylalanine reversible transport via proton symport | H+ [extracellular space] + L-phenylalanine [extracellular space] <-> H+ [cytosol] + L-phenylalanine [cytosol] | several | - | - | -
phosphate transport via ABC system | ATP [cytosol] + H2O [cytosol] + phosphate [extracellular space] -> ADP [cytosol] + H+ [cytosol] + 2 phosphate [cytosol] | several | 3.6.3.27 | KAO_RS0105095 and KAO_RS0105100 and KAO_RS0105090 and (KAO_RS0105085 or KAO_RS0105080) | -
Pantothenate transport via ECF transporter | ATP [cytosol] + H2O [cytosol] + (R)-Pantothenate [extracellular space] -> ADP [cytosol] + H+ [cytosol] + phosphate [cytosol] + (R)-Pantothenate [cytosol] | several | - | - | -
L-proline transport via ABC system | ATP [cytosol] + H2O [cytosol] + L-proline [extracellular space] -> ADP [cytosol] + H+ [cytosol] + phosphate [cytosol] + L-proline [cytosol] | several | - | KAO_RS0104915 or KAO_RS0104910 | -
Putrescine-ABC transport | ATP [cytosol] + H2O [cytosol] + Putrescine [extracellular space] -> ADP [cytosol] + H+ [cytosol] + phosphate [cytosol] + Putrescine [cytosol] | several | 3.6.3.31 | KAO_RS0104315 and unknown genes and KAO_RS0104305 and KAO_RS0104300 and KAO_RS0104310 and unknown gene | -
Pyridoxamine transport via ECF transporter | ATP [cytosol] + H2O [cytosol] + Pyridoxamine [extracellular space] -> ADP [cytosol] + H+ [cytosol] + phosphate [cytosol] + Pyridoxamine [cytosol] | several | - | - | -
raffinose transport via ABC system (import) | ATP [cytosol] + H2O [cytosol] + Raffinose [extracellular space] -> ADP [cytosol] + H+ [cytosol] + phosphate [cytosol] + Raffinose [cytosol] | several | - | - | -
riboflavin transport in via proton symport reversible | H+ [extracellular space] + Riboflavin [extracellular space] <-> H+ [cytosol] + Riboflavin [cytosol] | several | - | KAO_RS0107670 | -
salicin transport via PEP:Pyr PTS | Phosphoenolpyruvate [cytosol] + Salicin [extracellular space] -> Pyruvate [cytosol] + Salicin 6-phosphate [cytosol] | several | - | KAO_RS0104325 and KAO_RS0104325 and KAO_RS0103005 and KAO_RS0104325 and unknown gene | -
D sorbitol transport via PEPPyr PTS | Phosphoenolpyruvate [cytosol] + D-glucitol [extracellular space] -> Pyruvate [cytosol] + D-Sorbitol 6-phosphate [cytosol] | several | - | KAO_RS0101330 and KAO_RS0101335 and KAO_RS0101340 and unknown gene and KAO_RS0103005 | -
D sorbitol transport in via proton symport | H+ [extracellular space] + D-glucitol [extracellular space] <-> H+ [cytosol] + D-glucitol [cytosol] | several | - | - | -
L-serine reversible transport via proton symport | H+ [extracellular space] + L-serine [extracellular space] <-> H+ [cytosol] + L-serine [cytosol] | several | - | - | -
sulfate transport in via proton symport | H+ [extracellular space] + sulfate [extracellular space] <-> H+ [cytosol] + sulfate [cytosol] | several | - | - | -
spermidine transport via ABC system | ATP [cytosol] + H2O [cytosol] + Spermidine [extracellular space] -> ADP [cytosol] + H+ [cytosol] + phosphate [cytosol] + Spermidine [cytosol] | several | 3.6.3.31 | unknown gene and KAO_RS0104300 and KAO_RS0104310 and unknown genes and KAO_RS0104315 and KAO_RS0104305 | -
Succinate transport via diffusion | Succinate [cytosol] <-> Succinate [extracellular space] | several | - | - | -
sucrose transport via PEP:Pyr PTS | Phosphoenolpyruvate [cytosol] + Sucrose [extracellular space] -> Pyruvate [cytosol] + Sucrose 6-phosphate [cytosol] | several | 2.7.1.69 | KAO_RS0108230 and unknown gene and KAO_RS0108230 and KAO_RS0103005 | -
sulfoacetate transport via ABC system | ATP [cytosol] + H2O [cytosol] + sulfoacetate [extracellular space] -> ADP [cytosol] + H+ [cytosol] + phosphate [cytosol] + sulfoacetate [cytosol] | several | - | KAO_RS0102900 and unknown genes | -
taurine transport via ABC system | ATP [cytosol] + H2O [cytosol] + Taurine [extracellular space] -> ADP [cytosol] + H+ [cytosol] + phosphate [cytosol] + Taurine [cytosol] | several | 3.6.3.36 | KAO_RS0102900 and unknown genes | -
Thiamine Transport in via Proton Antiport | H+ [cytosol] + Thiamin [extracellular space] <-> H+ [extracellular space] + Thiamin [cytosol] | several | - | - | -
L-threonine reversible transport via proton symport | H+ [extracellular space] + L-threonine [extracellular space] <-> H+ [cytosol] + L-threonine [cytosol] | several | - | - | -
trehalose transport via PEP:Pyr PTS | Phosphoenolpyruvate [cytosol] + Trehalose [extracellular space] -> Pyruvate [cytosol] + alpha,alpha-Trehalose 6-phosphate [cytosol] | several | 2.7.1.69 | KAO_RS0109130 and unknown gene and KAO_RS0103005 and KAO_RS0109130 | -
L-tryptophan reversible transport via proton symport | H+ [extracellular space] + L-tryptophan [extracellular space] <-> H+ [cytosol] + L-tryptophan [cytosol] | several | - | - | -
uracil transport in via proton symport reversible | H+ [extracellular space] + uracil [extracellular space] <-> H+ [cytosol] + uracil [cytosol] | several | - | KAO_RS0103815 | -
L-valine transport via ABC system | ATP [cytosol] + H2O [cytosol] + L-valine [extracellular space] -> ADP [cytosol] + H+ [cytosol] + phosphate [cytosol] + L-valine [cytosol] | several | - | KAO_RS0107495 or KAO_RS0107505 or KAO_RS0107500 or KAO_RS0107510 | -
D-xylitol transport via ABC system | ATP [cytosol] + H2O [cytosol] + xylitol [extracellular space] -> ADP [cytosol] + H+ [cytosol] + phosphate [cytosol] + xylitol [cytosol] | several | - | - | -
zinc transport via ABC system | ATP [cytosol] + H2O [cytosol] + Zinc [extracellular space] -> ADP [cytosol] + H+ [cytosol] + phosphate [cytosol] + Zinc [cytosol] | several | 3.6.3.5 | unknown gene and KAO_RS0108905 and (KAO_RS0101895 or KAO_RS0108910) | -
Major Facilitator(MFS) TCDB:2.A.1.14.6 | Chloride [extracellular space] <-> Chloride [cytosol] | several | - | KAO_RS0105820 or KAO_RS0105815 | -
Copper transport via ABC system | ATP [cytosol] + Cu2+ [extracellular space] + H2O [cytosol] -> ADP [cytosol] + Cu2+ [cytosol] + H+ [cytosol] + phosphate [cytosol] | several | 3.6.3.4 | WP_002263707.1 or KAO_RS0109215 or KAO_RS0101875 | -
Copper export via ATPase | ATP [cytosol] + Cu2+ [cytosol] + H2O [cytosol] -> ADP [cytosol] + Cu2+ [extracellular space] + H+ [cytosol] + phosphate [cytosol] | several | 3.6.3, 3.6.3.4 | KAO_RS0101875 or WP_002263707.1 or KAO_RS0109215 | -
potassium transport via uniport reversible (facilitated diffusion) | potassium [extracellular space] <-> potassium [cytosol] | several | - | - | -
potassium proton antiporter irreversible | H+ [extracellular space] + potassium [cytosol] -> H+ [cytosol] + potassium [extracellular space] | several | - | (KAO_RS0107700 or I6L88_RS01230 [WP_002262565.1]) or (KAO_RS0107695 or KAO_RS0107025 or KAO_RS0107020) | -
magnesium transport via ABC system | ATP [cytosol] + H2O [cytosol] + magnesium [extracellular space] -> ADP [cytosol] + H+ [cytosol] + magnesium [cytosol] + phosphate [cytosol] | several | 3.6.3.2 | - | -
magnesium transport in/out via permease (no H+) | magnesium [cytosol] <-> magnesium [extracellular space] | several | - | I6L88_RS00540 [WP_002262667.1] or KAO_RS0108285 | -

Genes: KAO_RS0103005, KAO_RS0101090, KAO_RS0101080, KAO_RS0101085, KAO_RS0101070, KAO_RS0104325, KAO_RS0103915, KAO_RS0103920, KAO_RS0103925, KAO_RS0107065, KAO_RS0103935, KAO_RS0104745, KAO_RS0104750, KAO_RS0108155, KAO_RS0102900, KAO_RS0109215, KAO_RS0107160, KAO_RS0107170, KAO_RS0107180, KAO_RS0109500, KAO_RS0109495, KAO_RS0109505, KAO_RS0109490, WP_002272029.1, KAO_RS0108285, KAO_RS0102005, KAO_RS0108670, WP_002263707.1, KAO_RS0101875, 1074170.3.960_25.peg, 1074170.3.961_24.peg, 1074170.3.962_23.peg, 1074170.3.963_22.peg, WP_002263563.1, KAO_RS0102530, KAO_RS0104405, KAO_RS0104400, KAO_RS0103885, KAO_RS0109160, KAO_RS0103570, KAO_RS0102520, KAO_RS0103575, KAO_RS0104130, KAO_RS0104125, KAO_RS0104915, KAO_RS0104910, KAO_RS0107495, KAO_RS0107505, KAO_RS0107500, KAO_RS0107510, KAO_RS0107700, I6L88_RS01230, KAO_RS0107695, KAO_RS0107025, KAO_RS0107020, KAO_RS0106700, KAO_RS0106705, KAO_RS0107515, KAO_RS0107055, KAO_RS0107060, KAO_RS0107050, KAO_RS0108395, KAO_RS0100455, KAO_RS0108385, KAO_RS0108390, KAO_RS0108665, KAO_RS0108650, I6L88_RS00540, KAO_RS0105315, KAO_RS0105305, KAO_RS0100825, KAO_RS0100835, KAO_RS0100830, KAO_RS0103410, KAO_RS0104180, KAO_RS0105095, KAO_RS0105100, KAO_RS0105090, KAO_RS0105085, KAO_RS0105080, KAO_RS0104315, KAO_RS0104305, KAO_RS0104300, KAO_RS0104310, KAO_RS0107670, KAO_RS0101330, KAO_RS0101335, KAO_RS0101340, KAO_RS0108230, KAO_RS0109130, KAO_RS0103815, KAO_RS0108905, KAO_RS0101895, KAO_RS0108910, KAO_RS0105820, KAO_RS0105815